A KEGG organism pathway
Organism: Streptococcus suis TL13 (serotype 16) (Prokaryotes > Bacteria > Bacilli > Streptococcus)
Derived from the reference map by orthology, which does not show that the pathway is active here.

Reactions
  Acrylamide => Acrylic acid. Acrylic acid + Ammonia <=> Acrylamide + H2O (R05551, EC 3.5.1.4). Catalysed by amidase: TL13_0337.
  3-Vinylcatechol => 2-Hydroxy-6-oxoocta-2,4,7-trienoate. 3-Vinylcatechol + Oxygen <=> 2-Hydroxy-6-oxoocta-2,4,7-trienoate (R05404, EC 1.13.11.2). Catalysed by catechol 2,3-dioxygenase: TL13_1468.
  2-Phenylacetamide => Phenylacetic acid. 2-Phenylacetamide + H2O <=> Phenylacetic acid + Ammonia (R02540, EC 3.5.1.4). Catalysed by amidase: TL13_0337.

This pathway is Styrene degradation - Streptococcus suis TL13 (serotype 16).
KEGG pathway ssut00643
Class: Metabolism > Xenobiotics biodegradation and metabolism
